A KEGG organism pathway
Organism: Paenarthrobacter sp. YJN-5 (Prokaryotes > Bacteria > Actinomycetota > Paenarthrobacter)
Projected from a reference pathway through KEGG orthologs, so not all of it need apply to this organism.
Only part of this genome's gene assignments is listed here.

[Interactions and regulation (reference wiring, genes placed by orthology)]
  Orthophosphate is linked to the complex of pstA + pstC + pstS (relation type not given).
  Teichoic acid is linked to HMI59_05195 [tagG] (relation type not given).
  Fe3+ is linked to HMI59_17850 [afuA] (relation type not given).
  Molybdate is linked to modA (relation type not given).
  L-Cystine is linked to HMI59_16555 [tcyA] (relation type not given).
  L-Glutamate is linked to HMI59_06890 [gluA] (relation type not given).
  Maltose/Maltodextrin is linked to ugpC (relation type not given).
  Galactose oligosaccharide/Cyclomaltodextrin/Maltodextrin is linked to ugpC (relation type not given).
  L-Valine/L-Leucine/L-Isoleucine is linked to HMI59_18820 [livM] (relation type not given).
  Melibiose/Raffinose/Isomaltotriose is linked to the complex of ugpC + HMI59_12515 [msmG] + HMI59_05815 [msmF]/HMI59_14150 [msmF]/HMI59_18425 [msmF] + HMI59_12505 [msmE] (relation type not given).
  Mannitol/D-Sorbitol is linked to ugpC (relation type not given).
  Sucrose/Maltose/alpha,alpha-Trehalose is linked to ugpC (relation type not given).
  alpha,alpha-Trehalose/Maltose is linked to the complex of HMI59_03560 [thuG] + HMI59_03555 [thuF]/HMI59_19025 [thuF] (relation type not given).
  N-Acetyl-D-glucosamine is linked to ngcE (relation type not given).
  Glutathione is linked to HMI59_01905 [gsiD] (relation type not given).
  Cellobiose is linked to ugpC (relation type not given).
  alpha-1,5-L-Arabinobiose/alpha-1,5-L-Arabinotriose/alpha-1,5-L-Arabinotetraose is linked to ugpC (relation type not given).
  Chitobiose is linked to ugpC (relation type not given).
  Manganese is linked to HMI59_04865 [mntA] (relation type not given).
  D-Glucose/D-Mannose is linked to ugpC (relation type not given).
  Adenosine/Inosine/Uridine is linked to HMI59_15400 [bmpA] (relation type not given).
  AI-2/D-Ribose/D-Xylose is linked to the complex of HMI59_00610 [rbsC] + HMI59_00655 [rbsB]/HMI59_19470 [rbsB] (relation type not given).
  Biotin is linked to HMI59_11305 [bioN] (relation type not given).
  Xylitol is linked to HMI59_12050 [xltB] (relation type not given).
  sn-Glycerol 3-phosphate is linked to HMI59_19105 [ugpE] (relation type not given).

[Genes]
  HMI59_18820: ABC transporter ATP-binding protein [K01998]
  HMI59_17850: iron ABC transporter substrate-binding protein [K02012]
  modA (HMI59_00845): molybdate transport system substrate-binding protein [K02020]
  modA (HMI59_03375): molybdate transport system substrate-binding protein [K02020]
  pstC (HMI59_20160): phosphate transport system permease protein [K02037]
  pstA (HMI59_20155): phosphate transport system permease protein [K02038]
  pstS (HMI59_20165): phosphate transport system substrate-binding protein [K02040]
  HMI59_16555: amino acid ABC transporter substrate-binding protein [K02424]
  HMI59_19105: carbohydrate ABC transporter permease [K05815]
  HMI59_15400: BMP family ABC transporter substrate-binding protein [K07335]
  HMI59_05195: ABC transporter permease [K09692]
  ftsE (HMI59_07820): cell division transport system ATP-binding protein [K09812]
  HMI59_06890: amino acid ABC transporter ATP-binding protein [K10008; EC 7.4.2.1]
  ugpC (HMI59_17125): multiple sugar transport system ATP-binding protein [K10112; EC 7.5.2.-]
  HMI59_12505: extracellular solute-binding protein [K10117]
  HMI59_05815: sugar ABC transporter permease [K10118]
  HMI59_14150: sugar ABC transporter permease [K10118]
  HMI59_18425: sugar ABC transporter permease [K10118]
  HMI59_12515: carbohydrate ABC transporter permease [K10119]
  ngcE (HMI59_18380): N-acetylglucosamine transport system substrate-binding protein [K10200]
  HMI59_03555: sugar ABC transporter permease [K10237]
  HMI59_19025: sugar ABC transporter permease [K10237]
  HMI59_03560: carbohydrate ABC transporter permease [K10238]
  HMI59_00655: substrate-binding domain-containing protein [K10439]
  HMI59_19470: substrate-binding domain-containing protein [K10439]
  HMI59_00610: ABC transporter permease [K10440]
  HMI59_15580: sugar ABC transporter permease [K10547]
  HMI59_04865: metal ABC transporter ATP-binding protein [K11603; EC 7.2.2.5]
  HMI59_01905: ABC transporter permease [K13891]
  cydD (HMI59_13120): ATP-binding cassette, subfamily C, bacterial CydCD [K16014]
  HMI59_11305: energy-coupling factor transporter transmembrane protein EcfT [K16783]
  HMI59_12050: ABC transporter permease [K17206]

Name of this pathway: ABC transporters - Paenarthrobacter sp. YJN-5
KEGG pathway payj02010
Class: Environmental Information Processing > Membrane transport
